AGORA2 Streptococcus infantarius subsp infantarius ATCC BAA 102: Thiamine metabolism
Organism: Streptococcus infantarius subsp infantarius ATCC BAA 102
9 reactions and 11 genes.

reaction | equation | compartment | EC | gene rule | PMID
THII: tRNA uracil 4-sulfurtransferase | Adenylyl-[ThiS protein] + S-sulfanylcysteine-[IscS protein] + NADPH <-> AMP + HS-[IscS protein] + NADP+ + Thiocarboxy-[ThiS protein] | cytosol | - | 471872.6.1380_21.peg | -
THZPSN: thiazole phosphate synthesis | ATP + L-cysteine + 1-deoxy-D-xylulose 5-phosphate + L-tyrosine -> 4-Hydroxy-benzyl alcohol + 4-Methyl-5-(2-phosphoethyl)-thiazole + L-alanine + AMP + CO2 + H2O + H+ + Diphosphate | cytosol | - | 471872.6.peg.1381 or 471872.6.peg.967 | -
TMPPP: thiamine-phosphate diphosphorylase | 2-Methyl-4-amino-5-hydroxymethylpyrimidine diphosphate + 4-Methyl-5-(2-phosphoethyl)-thiazole + H+ -> Diphosphate + Thiamin monophosphate | cytosol | 2.5.1.3 | 471872.6.peg.1129 | -
TMPPP_1: Thiamine-phosphate diphosphorylase | 2-Methyl-4-amino-5-hydroxymethylpyrimidine diphosphate + 4-Methyl-5-[2-(phosphonooxy)ethyl]-1,3-thiazole-2-carboxylate + 2 H+ <-> CO2 + Diphosphate + Thiamin monophosphate | cytosol | - | 471872.6.1129_5.peg | -
TMDPK: Thiamin Pyrophosphokinase (Ec 2.7.6.2) | ATP + Thiamin -> AMP + H+ + Thiamine diphosphate | cytosol | 2.7.6.2 | 471872.6.peg.840 | -
TMN: thiaminase | H2O + Thiamin -> 4-Amino-5-hydroxymethyl-2-methylpyrimidine + 4-Methyl-5-(2-hydroxyethyl)-thiazole + H+ | cytosol | 3.5.99.2 | 471872.6.peg.1132 | -
HMPK1: hydroxymethylpyrimidine kinase (ATP) | 4-Amino-5-hydroxymethyl-2-methylpyrimidine + ATP -> 4-Amino-2-methyl-5-phosphomethylpyrimidine + ADP + H+ | cytosol | 2.7.1.49 | 471872.6.peg.1131 | -
PMPK: phosphomethylpyrimidine kinase | 4-Amino-2-methyl-5-phosphomethylpyrimidine + ATP -> 2-Methyl-4-amino-5-hydroxymethylpyrimidine diphosphate + ADP | cytosol | 2.7.4.7 | 471872.6.1131_18.peg or 471872.6.56_18.peg | -
HETZK: hydroxyethylthiazole kinase | 4-Methyl-5-(2-hydroxyethyl)-thiazole + ATP -> 4-Methyl-5-(2-phosphoethyl)-thiazole + ADP + H+ | cytosol | 2.7.1.50 | 471872.6.peg.1130 | -

Genes: 471872.6.peg.1130, 471872.6.peg.1131, 471872.6.1131_18.peg, 471872.6.56_18.peg, 471872.6.1380_21.peg, 471872.6.peg.1381, 471872.6.peg.967, 471872.6.peg.840, 471872.6.peg.1132, 471872.6.peg.1129, 471872.6.1129_5.peg